Pathway: Biosynthesis of cofactors - Klebsiella aerogenes KCTC 2190 (part 2 of 2)
KEGG pathway eae01240
Organism: Klebsiella aerogenes KCTC 2190 (Prokaryotes > Bacteria > Enterobacteria > Klebsiella)
The steps and any description are KEGG's general ones. This genome's genes are matched to them by orthology.

NAD biosynthesis, aspartate => quinolinate => NAD (module M00115, complete in this genome)
(3) Quinolinate => Nicotinate D-ribonucleotide. Nicotinate D-ribonucleotide + Diphosphate + CO2 <=> Quinolinate + 5-Phospho-alpha-D-ribose 1-diphosphate (R03348, EC 2.4.2.19). Catalysed by nicotinate-nucleotide pyrophosphorylase (carboxylating): EAE_11345.
(4) Nicotinate D-ribonucleotide => Deamino-NAD+. ATP + Nicotinate D-ribonucleotide <=> Diphosphate + Deamino-NAD+ (R03005, EC 2.7.7.18). Catalysed by nicotinate-nucleotide adenylyltransferase: nadD (EAE_13880).
(5) Deamino-NAD+ => NAD+. ATP + Deamino-NAD+ + Ammonia <=> AMP + Diphosphate + NAD+ (R00189, EC 6.3.1.5). Catalysed by NAD+ synthase: nadE (EAE_21565).

Pyridoxal phosphate biosynthesis, erythrose-4P => pyridoxal-P (module M00124, complete in this genome)
(1) D-Erythrose 4-phosphate <=> 4-Phospho-D-erythronate. D-Erythrose 4-phosphate + NAD+ + H2O <=> 4-Phospho-D-erythronate + NADH + H+ (R01825, EC 1.2.1.72). Catalysed by D-erythrose 4-phosphate dehydrogenase: EAE_02970.
(2) 4-Phospho-D-erythronate <=> 2-Oxo-3-hydroxy-4-phosphobutanoate. 4-Phospho-D-erythronate + NAD+ <=> 2-Oxo-3-hydroxy-4-phosphobutanoate + NADH + H+ (R04210, EC 1.1.1.290). Catalysed by erythronate-4-phosphate dehydrogenase: EAE_24600.
(3) 2-Oxo-3-hydroxy-4-phosphobutanoate <=> O-Phospho-4-hydroxy-L-threonine. O-Phospho-4-hydroxy-L-threonine + 2-Oxoglutarate <=> 2-Oxo-3-hydroxy-4-phosphobutanoate + L-Glutamate (R05085, EC 2.6.1.52). Catalysed by phosphoserine aminotransferase: EAE_15140.
(4) O-Phospho-4-hydroxy-L-threonine => 2-Amino-3-oxo-4-phosphonooxybutyrate. O-Phospho-4-hydroxy-L-threonine + NAD+ <=> 2-Amino-3-oxo-4-phosphonooxybutyrate + NADH + H+ (R05681, EC 1.1.1.262). Catalysed by 4-hydroxythreonine-4-phosphate dehydrogenase: pdxA (EAE_11030).
(5) 2-Amino-3-oxo-4-phosphonooxybutyrate => 3-Amino-2-oxopropyl phosphate. 2-Amino-3-oxo-4-phosphonooxybutyrate <=> 3-Amino-2-oxopropyl phosphate + CO2 (R07406, EC 1.1.1.262). Catalysed by 4-hydroxythreonine-4-phosphate dehydrogenase: pdxA.
(6) 3-Amino-2-oxopropyl phosphate => Pyridoxine phosphate. 3-Amino-2-oxopropyl phosphate + 1-Deoxy-D-xylulose 5-phosphate <=> Pyridoxine phosphate + Orthophosphate + 2 H2O (R05838, EC 2.6.99.2). Catalysed by pyridoxine 5-phosphate synthase: EAE_00915.
(7) Pyridoxine phosphate => Pyridoxal phosphate. Pyridoxine phosphate + Oxygen <=> Hydrogen peroxide + Pyridoxal phosphate (R00278, EC 1.4.3.5). Catalysed by pyridoxamine 5'-phosphate oxidase: EAE_17890.

De novo pyrimidine biosynthesis, glutamine (+ PRPP) => UMP (module M00051, complete in this genome)
(1) L-Glutamine => Carbamoyl phosphate. 2 ATP + L-Glutamine + HCO3- + H2O <=> 2 ADP + Orthophosphate + L-Glutamate + Carbamoyl phosphate (R00575, EC 6.3.5.5). Catalysed by carbamoyl-phosphate synthase large subunit: carB (EAE_10985); carbamoyl-phosphate synthase small subunit: EAE_10980.
(2) Carbamoyl phosphate => N-Carbamoyl-L-aspartate. Carbamoyl phosphate + L-Aspartate <=> Orthophosphate + N-Carbamoyl-L-aspartate (R01397, EC 2.1.3.2). Catalysed by aspartate carbamoyltransferase catalytic subunit: pyrB (EAE_09725); aspartate carbamoyltransferase regulatory subunit: EAE_09720.
(3) N-Carbamoyl-L-aspartate => (S)-Dihydroorotate. (S)-Dihydroorotate + H2O <=> N-Carbamoyl-L-aspartate (R01993, EC 3.5.2.3). Catalysed by dihydroorotase: EAE_09635, EAE_16290.
(4) (S)-Dihydroorotate => Orotate. (S)-Dihydroorotate + Quinone <=> Orotate + Hydroquinone (R01868, EC 1.3.5.2). Catalysed by dihydroorotate dehydrogenase: EAE_15290.
(5) Orotate + 5-Phospho-alpha-D-ribose 1-diphosphate => Orotidine 5'-phosphate. Orotidine 5'-phosphate + Diphosphate <=> Orotate + 5-Phospho-alpha-D-ribose 1-diphosphate (R01870, EC 2.4.2.10). Catalysed by orotate phosphoribosyltransferase: EAE_06410.
(6) Orotidine 5'-phosphate => UMP. Orotidine 5'-phosphate <=> UMP + CO2 (R00965, EC 4.1.1.23). Catalysed by orotidine-5'-phosphate decarboxylase: EAE_21305.

Pyrimidine ribonucleotide biosynthesis, UMP => UDP/UTP,CDP/CTP (module M00052, complete in this genome)
(1) UMP <=> UDP. ATP + UMP <=> ADP + UDP (R00158, EC 2.7.4.22). Catalysed by uridylate kinase: pyrH (EAE_11650).
(2) UDP <=> UTP. ATP + UDP <=> ADP + UTP (R00156, EC 2.7.4.6). Catalysed by nucleoside-diphosphate kinase: ndk (EAE_00725).
(3) UTP => CTP. ATP + UTP + Ammonia <=> ADP + Orthophosphate + CTP (R00571, EC 6.3.4.2). Catalysed by CTP synthase: pyrG (EAE_01955). Alternatively: ATP + UTP + L-Glutamine + H2O <=> ADP + Orthophosphate + CTP + L-Glutamate (R00573, EC 6.3.4.2). Catalysed by CTP synthase: pyrG.
(4) CTP <=> CDP. ATP + CDP <=> ADP + CTP (R00570, EC 2.7.4.6). Catalysed by nucleoside-diphosphate kinase: ndk.

Pantothenate biosynthesis, valine/L-aspartate => pantothenate (module M00119, complete in this genome)
(1) L-Valine <=> 3-Methyl-2-oxobutanoic acid. L-Valine + 2-Oxoglutarate <=> 3-Methyl-2-oxobutanoic acid + L-Glutamate (R01214, EC 2.6.1.42). Catalysed by branched-chain amino acid aminotransferase: EAE_07720.
(2) 3-Methyl-2-oxobutanoic acid => 2-Dehydropantoate. 5,10-Methylenetetrahydrofolate + 3-Methyl-2-oxobutanoic acid + H2O <=> Tetrahydrofolate + 2-Dehydropantoate (R01226, EC 2.1.2.11). Catalysed by 3-methyl-2-oxobutanoate hydroxymethyltransferase: panB (EAE_11495).
(3) 2-Dehydropantoate => (R)-Pantoate. (R)-Pantoate + NADP+ <=> 2-Dehydropantoate + NADPH + H+ (R02472, EC 1.1.1.169). Catalysed by 2-dehydropantoate 2-reductase: EAE_12600, EAE_16640.
(4) New starting compound: L-Aspartate => beta-Alanine. L-Aspartate <=> beta-Alanine + CO2 (R00489, EC 4.1.1.11). Catalysed by aspartate 1-decarboxylase: EAE_11485.
(5) (R)-Pantoate + beta-Alanine => Pantothenate. ATP + (R)-Pantoate + beta-Alanine <=> AMP + Diphosphate + Pantothenate (R02473, EC 6.3.2.1). Catalysed by pantoate--beta-alanine ligase: panC (EAE_11490).

Coenzyme A biosynthesis, pantothenate => CoA (module M00120, complete in this genome)
(1) Pantothenate => D-4'-Phosphopantothenate. ATP + Pantothenate <=> ADP + D-4'-Phosphopantothenate (R03018, EC 2.7.1.33). Catalysed by type I pantothenate kinase: EAE_08085.
(2) D-4'-Phosphopantothenate => (R)-4'-Phosphopantothenoyl-L-cysteine. CTP + D-4'-Phosphopantothenate + L-Cysteine <=> CMP + Diphosphate + (R)-4'-Phosphopantothenoyl-L-cysteine (R04231, EC 6.3.2.5). Catalysed by phosphopantothenoylcysteine decarboxylase / phosphopantothenate---cysteine ligase: EAE_06395.
(3) (R)-4'-Phosphopantothenoyl-L-cysteine => Pantetheine 4'-phosphate. (R)-4'-Phosphopantothenoyl-L-cysteine <=> Pantetheine 4'-phosphate + CO2 (R03269, EC 4.1.1.36). Catalysed by phosphopantothenoylcysteine decarboxylase / phosphopantothenate---cysteine ligase: EAE_06395.
(4) Pantetheine 4'-phosphate => Dephospho-CoA. ATP + Pantetheine 4'-phosphate <=> Diphosphate + Dephospho-CoA (R03035, EC 2.7.7.3). Catalysed by pantetheine-phosphate adenylyltransferase: coaD (EAE_06370).
(5) Dephospho-CoA => CoA. ATP + Dephospho-CoA <=> ADP + CoA (R00130, EC 2.7.1.24). Catalysed by dephospho-CoA kinase: coaE (EAE_11320).

Biotin biosynthesis, pimeloyl-ACP/CoA => biotin (module M00123, complete in this genome)
(1) Pimeloyl-[acyl-carrier protein] => 8-Amino-7-oxononanoate. Pimeloyl-[acyl-carrier protein] + L-Alanine <=> 8-Amino-7-oxononanoate + Acyl-carrier protein + CO2 (R10124, EC 2.3.1.47). Catalysed by 8-amino-7-oxononanoate synthase: EAE_14450.
(2) New starting compound: Pimeloyl-CoA => 8-Amino-7-oxononanoate. Pimeloyl-CoA + L-Alanine <=> 8-Amino-7-oxononanoate + CoA + CO2 (R03210, EC 2.3.1.47). Catalysed by 8-amino-7-oxononanoate synthase: EAE_14450.
(3) 8-Amino-7-oxononanoate => 7,8-Diaminononanoate. S-Adenosyl-L-methionine + 8-Amino-7-oxononanoate <=> S-Adenosyl-4-methylthio-2-oxobutanoate + 7,8-Diaminononanoate (R03231, EC 2.6.1.62). Catalysed by adenosylmethionine---8-amino-7-oxononanoate aminotransferase: EAE_14440.
(4) 7,8-Diaminononanoate => Dethiobiotin. ATP + 7,8-Diaminononanoate + CO2 <=> ADP + Orthophosphate + Dethiobiotin (R03182, EC 6.3.3.3). Catalysed by dethiobiotin synthetase: bioD (EAE_14460), EAE_18360.
(5) Dethiobiotin => Biotin. Dethiobiotin + Sulfur donor + 2 S-Adenosyl-L-methionine + 2 e- + 2 H+ <=> Biotin + 2 L-Methionine + 2 5'-Deoxyadenosine (R01078, EC 2.8.1.6). Catalysed by biotin synthase: EAE_14445.

Molybdenum cofactor biosynthesis, GTP => molybdenum cofactor (module M00880, complete in this genome)
(1) GTP => (8S)-3',8-Cyclo-7,8-dihydroguanosine 5'-triphosphate. GTP + S-Adenosyl-L-methionine + Reduced acceptor <=> (8S)-3',8-Cyclo-7,8-dihydroguanosine 5'-triphosphate + 5'-Deoxyadenosine + L-Methionine + Acceptor (R09394, EC 4.1.99.22). Catalysed by GTP 3',8-cyclase: moaA (EAE_14495).
(2) (8S)-3',8-Cyclo-7,8-dihydroguanosine 5'-triphosphate => Precursor Z. (8S)-3',8-Cyclo-7,8-dihydroguanosine 5'-triphosphate + H2O <=> Precursor Z + Diphosphate (R11372, EC 4.6.1.17). Catalysed by cyclic pyranopterin monophosphate synthase: EAE_14505.
(3) Precursor Z => Molybdopterin. Precursor Z + 2 Thiocarboxy-[sulfur-carrier protein] <=> Molybdopterin + 2 Sulfur-carrier protein (R09395, EC 2.8.1.12). Catalysed by molybdopterin synthase catalytic subunit: moaE (EAE_14515).
(4) Molybdopterin => Adenylated molybdopterin. ATP + Molybdopterin <=> Diphosphate + Adenylated molybdopterin (R09726, EC 2.7.7.75). Catalysed by molybdopterin adenylyltransferase: EAE_14500; molybdopterin adenylyltransferase: mogA (EAE_10715).
(5) Adenylated molybdopterin => Molybdoenzyme molybdenum cofactor. Adenylated molybdopterin + Molybdate <=> Molybdoenzyme molybdenum cofactor + AMP + H2O (R09735, EC 2.10.1.1). Catalysed by molybdopterin molybdotransferase: EAE_14735.

Adenine ribonucleotide biosynthesis, IMP => ADP,ATP (module M00049, complete in this genome)
(1) IMP => N6-(1,2-Dicarboxyethyl)-AMP. GTP + IMP + L-Aspartate <=> GDP + Orthophosphate + N6-(1,2-Dicarboxyethyl)-AMP (R01135, EC 6.3.4.4). Catalysed by adenylosuccinate synthase: EAE_09345.
(2) N6-(1,2-Dicarboxyethyl)-AMP => AMP. N6-(1,2-Dicarboxyethyl)-AMP <=> Fumarate + AMP (R01083, EC 4.3.2.2). Catalysed by adenylosuccinate lyase: EAE_16565.
(3) AMP => ADP. ATP + AMP <=> 2 ADP (R00127, EC 2.7.4.3). Catalysed by adenylate kinase: adk (EAE_13010).
(4) ADP => ATP. ATP + NDP <=> ADP + Nucleoside triphosphate (R00331, EC 2.7.4.6). Catalysed by nucleoside-diphosphate kinase: ndk.

Lipoic acid biosynthesis, plants and bacteria, octanoyl-ACP => dihydrolipoyl-E2/H (module M00881, complete in this genome)
(1) Octanoyl-[acp] => [Lipoyl-carrier protein E2]-N6-octanoyl-L-lysine. Octanoyl-[acp] + Lipoyl-carrier protein E2 <=> [Lipoyl-carrier protein E2]-N6-octanoyl-L-lysine + Acyl-carrier protein (R12427, EC 2.3.1.181). Catalysed by lipoyl(octanoyl) transferase: EAE_13835.
(2) [Lipoyl-carrier protein E2]-N6-octanoyl-L-lysine => Enzyme N6-(dihydrolipoyl)lysine. [Lipoyl-carrier protein E2]-N6-octanoyl-L-lysine + [Fe-S] cluster scaffold protein carrying a [4Fe-4S]2+ cluster + 2 S-Adenosyl-L-methionine + 2 Reduced [2Fe-2S] ferredoxin + 8 H+ <=> Enzyme N6-(dihydrolipoyl)lysine + [Fe-S] cluster scaffold protein + 2 Hydrogen sulfide + 4 Fe2+ + 2 L-Methionine + 2 5'-Deoxyadenosine + 2 Oxidized [2Fe-2S] ferredoxin (R12423, EC 2.8.1.8). Catalysed by lipoyl synthase: EAE_13825.
(3) From the substrate of step 1: Octanoyl-[acp] => [Glycine cleavage system H]-N6-octanoyl-L-lysine. Octanoyl-[acp] + Glycine cleavage system H <=> [Glycine cleavage system H]-N6-octanoyl-L-lysine + Acyl-carrier protein (R12428, EC 2.3.1.181). Catalysed by lipoyl(octanoyl) transferase: EAE_13835.
(4) [Glycine cleavage system H]-N6-octanoyl-L-lysine => Dihydrolipoylprotein. [Glycine cleavage system H]-N6-octanoyl-L-lysine + [Fe-S] cluster scaffold protein carrying a [4Fe-4S]2+ cluster + 2 S-Adenosyl-L-methionine + 2 Reduced [2Fe-2S] ferredoxin + 8 H+ <=> Dihydrolipoylprotein + [Fe-S] cluster scaffold protein + 2 Hydrogen sulfide + 4 Fe2+ + 2 L-Methionine + 2 5'-Deoxyadenosine + 2 Oxidized [2Fe-2S] ferredoxin (R12424, EC 2.8.1.8). Catalysed by lipoyl synthase: EAE_13825.

Glutathione biosynthesis, glutamate => glutathione (module M00118, complete in this genome)
(1) L-Glutamate => gamma-L-Glutamyl-L-cysteine. ATP + L-Glutamate + L-Cysteine <=> ADP + Orthophosphate + gamma-L-Glutamyl-L-cysteine (R00894, EC 6.3.2.2). Catalysed by glutamate---cysteine ligase: EAE_01480.
(2) gamma-L-Glutamyl-L-cysteine => Glutathione. ATP + gamma-L-Glutamyl-L-cysteine + Glycine <=> ADP + Orthophosphate + Glutathione (R00497, EC 6.3.2.3). Catalysed by glutathione synthase: EAE_03115.

Cobalamin biosynthesis, cobyrinate a,c-diamide => cobalamin (module M00122, partly present)
(1) Cob(II)yrinate a,c diamide => Adenosyl cobyrinate a,c diamide. 2 ATP + 2 Cob(II)yrinate a,c diamide + [Reduced NADPH---hemoprotein reductase] <=> 2 Triphosphate + 2 Adenosyl cobyrinate a,c diamide + [Oxidized NADPH---hemoprotein reductase] (R12184, EC 2.5.1.17). Catalysed by cob(I)alamin adenosyltransferase: EAE_21370.
(2) Adenosyl cobyrinate a,c diamide => Adenosyl cobyrinate hexaamide. Reaction R05225. No gene is listed for this step.
(3) Adenosyl cobyrinate hexaamide => Adenosyl cobinamide. Reaction R07302. No gene is listed for this step.
(4) Adenosyl cobinamide => Adenosyl cobinamide phosphate. Adenosyl cobinamide + ATP <=> Adenosyl cobinamide phosphate + ADP (R05221, EC 2.7.1.156). Catalysed by adenosylcobinamide kinase / adenosylcobinamide-phosphate guanylyltransferase: cobU (EAE_23305). Alternatively: Adenosyl cobinamide + GTP <=> Adenosyl cobinamide phosphate + GDP (R06558, EC 2.7.1.156). Catalysed by adenosylcobinamide kinase / adenosylcobinamide-phosphate guanylyltransferase: cobU.
(5) Adenosyl cobinamide phosphate => Adenosine-GDP-cobinamide. Adenosyl cobinamide phosphate + GTP <=> Adenosine-GDP-cobinamide + Diphosphate (R05222, EC 2.7.7.62). Catalysed by adenosylcobinamide kinase / adenosylcobinamide-phosphate guanylyltransferase: cobU.
(6) New starting compound: Dimethylbenzimidazole => N1-(5-Phospho-alpha-D-ribosyl)-5,6-dimethylbenzimidazole. Nicotinate D-ribonucleotide + Dimethylbenzimidazole <=> Nicotinate + N1-(5-Phospho-alpha-D-ribosyl)-5,6-dimethylbenzimidazole + H+ (R04148, EC 2.4.2.21). Catalysed by nicotinate-nucleotide--dimethylbenzimidazole phosphoribosyltransferase: cobT (EAE_23295).
(7) N1-(5-Phospho-alpha-D-ribosyl)-5,6-dimethylbenzimidazole => alpha-Ribazole. N1-(5-Phospho-alpha-D-ribosyl)-5,6-dimethylbenzimidazole + H2O <=> alpha-Ribazole + Orthophosphate (R04594, EC 3.1.3.73). Catalysed by alpha-ribazole phosphatase: EAE_13875.
(8) Adenosine-GDP-cobinamide + alpha-Ribazole => Cobamide coenzyme. Cobamide coenzyme + GMP <=> Adenosine-GDP-cobinamide + alpha-Ribazole (R05223, EC 2.7.8.26). Catalysed by adenosylcobinamide-GDP ribazoletransferase: cobS (EAE_23300).

C1-unit interconversion, prokaryotes (module M00140, partly present)
(1) Tetrahydrofolate => 5,10-Methylenetetrahydrofolate. 5,10-Methylenetetrahydrofolate + Glycine + H2O <=> Tetrahydrofolate + L-Serine (R00945, EC 2.1.2.1). Catalysed by glycine hydroxymethyltransferase: glyA (EAE_00830).
(2) 5,10-Methylenetetrahydrofolate <=> 5,10-Methenyltetrahydrofolate. 5,10-Methylenetetrahydrofolate + NADP+ <=> 5,10-Methenyltetrahydrofolate + NADPH (R01220, EC 1.5.1.5). Catalysed by methylenetetrahydrofolate dehydrogenase (NADP+) / methenyltetrahydrofolate cyclohydrolase: EAE_13145.
(3) 5,10-Methenyltetrahydrofolate <=> 10-Formyltetrahydrofolate. 5,10-Methenyltetrahydrofolate + H2O <=> 10-Formyltetrahydrofolate + H+ (R01655, EC 3.5.4.9). Catalysed by methylenetetrahydrofolate dehydrogenase (NADP+) / methenyltetrahydrofolate cyclohydrolase: EAE_13145.
(4) 10-Formyltetrahydrofolate => Tetrahydrofolate. Reaction R00943. No gene is listed for this step.

Further reactions
* Coproporphyrin III => Fe-coproporphyrin III. Fe-coproporphyrin III + 2 H+ <=> Coproporphyrin III + Fe2+ (R11329, EC 4.99.1.9). Catalysed by protoporphyrin/coproporphyrin ferrochelatase: hemH.
* D-Fructose 6-phosphate => D-Mannose 6-phosphate. D-Mannose 6-phosphate <=> D-Fructose 6-phosphate (R00772, EC 5.3.1.8). Catalysed by mannose-6-phosphate isomerase: EAE_18040.
* D-Glucose 1-phosphate => UDP-glucose. UTP + D-Glucose 1-phosphate <=> Diphosphate + UDP-glucose (R00289, EC 2.7.7.9). Catalysed by UTP--glucose-1-phosphate uridylyltransferase: EAE_16880, EAE_23550.
* UDP-glucose => UDP-glucuronate. UDP-glucose + H2O + 2 NAD+ <=> UDP-glucuronate + 2 NADH + 2 H+ (R00286, EC 1.1.1.22). Catalysed by UDPglucose 6-dehydrogenase: EAE_23440.
* Thiamin monophosphate => Thiamine. Thiamin monophosphate + H2O <=> Thiamine + Orthophosphate (R02135, EC 3.1.3.1). Catalysed by alkaline phosphatase: EAE_12370.
* 8-Amino-7-(carboxyamino)nonanoate => Dethiobiotin. 8-Amino-7-(carboxyamino)nonanoate + ATP <=> Dethiobiotin + ADP + Orthophosphate (R12934, EC 6.3.3.3). Catalysed by dethiobiotin synthetase: bioD, EAE_18360.
* Chorismate => 4-Amino-4-deoxychorismate. Chorismate + L-Glutamine <=> 4-Amino-4-deoxychorismate + L-Glutamate (R01716, EC 2.6.1.85). Catalysed by para-aminobenzoate synthetase component II: EAE_05090; para-aminobenzoate synthetase component I: pabB (EAE_22580).
* 4-Amino-4-deoxychorismate => 4-Aminobenzoate. 4-Amino-4-deoxychorismate <=> 4-Aminobenzoate + Pyruvate (R05553, EC 4.1.3.38). Catalysed by 4-amino-4-deoxychorismate lyase: EAE_16390.
* Phylloquinone => Phylloquinol. Phylloquinone + NADH + H+ <=> Phylloquinol + NAD+ (R03816, EC 1.6.5.2). Catalysed by NAD(P)H dehydrogenase (quinone): EAE_15995; NAD(P)H dehydrogenase (quinone): EAE_09495.
* Heme => Heme O. Heme + H2O + trans,trans-Farnesyl diphosphate <=> Heme O + Diphosphate (R07411, EC 2.5.1.141). Catalysed by heme o synthase: EAE_12710.
* GTP => 7,8-Dihydroneopterin 3'-triphosphate. GTP + H2O <=> 7,8-Dihydroneopterin 3'-triphosphate + Formate (R00424, EC 3.5.4.16). Catalysed by GTP cyclohydrolase IA: folE.
* 7,8-Dihydroneopterin 3'-triphosphate => 6-Pyruvoyltetrahydropterin. 7,8-Dihydroneopterin 3'-triphosphate <=> 6-Pyruvoyltetrahydropterin + Triphosphate (R04286, EC 4.2.3.12). Catalysed by 6-pyruvoyltetrahydropterin/6-carboxytetrahydropterin synthase: EAE_01930.
* 4-Methyl-5-(2-phosphooxyethyl)thiazole + 4-Amino-5-hydroxymethyl-2-methylpyrimidine diphosphate => Thiamin monophosphate. 4-Amino-5-hydroxymethyl-2-methylpyrimidine diphosphate + 4-Methyl-5-(2-phosphooxyethyl)thiazole <=> Diphosphate + Thiamin monophosphate (R03223, EC 2.5.1.3). Catalysed by thiamine-phosphate pyrophosphorylase: EAE_08175.
* Menaquinone => Menaquinol. Menaquinone + H+ + NADH <=> Menaquinol + NAD+ (R02964, EC 1.6.5.2). Catalysed by NAD(P)H dehydrogenase (quinone): EAE_15995; NAD(P)H dehydrogenase (quinone): EAE_09495.
* NAD+ => NADP+. ATP + NAD+ <=> ADP + NADP+ (R00104, EC 2.7.1.23). Catalysed by NAD+ kinase: ppnK (EAE_01135).
* 6-Hydroxymethyl-7,8-dihydropterin diphosphate => N-[(7,8-Dihydropterin-6-yl)methyl]-4-(beta-D-ribofuranosyl)aniline 5'-phosphate. 6-Hydroxymethyl-7,8-dihydropterin diphosphate + 4-(beta-D-Ribofuranosyl)aniline 5'-phosphate <=> N-[(7,8-Dihydropterin-6-yl)methyl]-4-(beta-D-ribofuranosyl)aniline 5'-phosphate + Diphosphate (R10339, EC 2.5.1.105). Catalysed by 7,8-dihydropterin-6-yl-methyl-4-(beta-D-ribofuranosyl)aminobenzene 5'-phosphate synthase: EAE_18700.
* Dihydrofolate <=> Folate. Dihydrofolate + NAD+ <=> Folate + NADH + H+ (R02235, EC 1.5.1.3). Catalysed by dihydrofolate reductase: folA.
* Folate => Tetrahydrofolate. Tetrahydrofolate + 2 NAD+ <=> Folate + 2 NADH + 2 H+ (R00937, EC 1.5.1.3). Catalysed by dihydrofolate reductase: folA.
* Tetrahydrofolate <=> THF-L-glutamate. ATP + Tetrahydrofolate + L-Glutamate <=> ADP + Orthophosphate + THF-L-glutamate (R00942, EC 6.3.2.17). Catalysed by dihydrofolate synthase / folylpolyglutamate synthase: EAE_24575.
* Folate => Tetrahydrofolate. Tetrahydrofolate + 2 NADP+ <=> Folate + 2 NADPH + 2 H+ (R00940, EC 1.5.1.3). Catalysed by dihydrofolate reductase: folA.
* Dihydrofolate <=> Folate. Dihydrofolate + NADP+ <=> Folate + NADPH + H+ (R02236, EC 1.5.1.3). Catalysed by dihydrofolate reductase: folA.
* UDP-glucuronate <=> UDP-D-galacturonate (R01385, EC 5.1.3.6). Catalysed by UDP-glucuronate 4-epimerase: EAE_23435.
* Thiamine => 5-(2-Hydroxyethyl)-4-methylthiazole + 4-Amino-5-hydroxymethyl-2-methylpyrimidine. Thiamine + H2O <=> 4-Amino-5-hydroxymethyl-2-methylpyrimidine + 5-(2-Hydroxyethyl)-4-methylthiazole + H+ (R02133, EC 3.5.99.2). Catalysed by thiaminase (transcriptional activator TenA): EAE_19500.
* 4-Amino-5-hydroxymethyl-2-methylpyrimidine => 4-Amino-2-methyl-5-(phosphooxymethyl)pyrimidine. ATP + 4-Amino-5-hydroxymethyl-2-methylpyrimidine <=> ADP + 4-Amino-2-methyl-5-(phosphooxymethyl)pyrimidine (R03471, EC 2.7.1.49). Catalysed by hydroxymethylpyrimidine/phosphomethylpyrimidine kinase: EAE_23675.
* 5-(2-Hydroxyethyl)-4-methylthiazole => 4-Methyl-5-(2-phosphooxyethyl)thiazole. ATP + 5-(2-Hydroxyethyl)-4-methylthiazole <=> ADP + 4-Methyl-5-(2-phosphooxyethyl)thiazole (R04448, EC 2.7.1.50). Catalysed by hydroxyethylthiazole kinase: EAE_23680.
* Enzyme N6-(dihydrolipoyl)lysine <=> Enzyme N6-(lipoyl)lysine. Enzyme N6-(dihydrolipoyl)lysine + NAD+ <=> Enzyme N6-(lipoyl)lysine + NADH + H+ (R07618, EC 1.8.1.4). Catalysed by dihydrolipoyl dehydrogenase: EAE_11390.
* Pyridoxal <=> Pyridoxal phosphate. ATP + Pyridoxal <=> ADP + Pyridoxal phosphate (R00174, EC 2.7.1.35). Catalysed by pyridoxine kinase: pdxK (EAE_00385), EAE_17900.
* L-Methionine => S-Adenosyl-L-methionine. Orthophosphate + Diphosphate + S-Adenosyl-L-methionine <=> ATP + L-Methionine + H2O (R00177, EC 2.5.1.6). Catalysed by S-adenosylmethionine synthetase: EAE_03090.
* Nicotinamide => Nicotinate. Nicotinamide + H2O <=> Nicotinate + Ammonia (R01268, EC 3.5.1.19). Catalysed by nicotinamidase/pyrazinamidase: EAE_21700.
* Nicotinate => Nicotinate D-ribonucleotide. Nicotinate D-ribonucleotide + Diphosphate + ADP + Orthophosphate <=> Nicotinate + 5-Phospho-alpha-D-ribose 1-diphosphate + ATP + H2O + H+ (R01724, EC 6.3.4.21). Catalysed by nicotinate phosphoribosyltransferase: EAE_15255.
* Cob(I)alamin => Cobamide coenzyme. ATP + Cob(I)alamin <=> Triphosphate + Cobamide coenzyme (R01492, EC 2.5.1.17). Catalysed by cob(I)alamin adenosyltransferase: EAE_21370.
* Pyridoxine <=> Pyridoxine phosphate. ATP + Pyridoxine <=> ADP + Pyridoxine phosphate (R01909, EC 2.7.1.35). Catalysed by pyridoxine kinase: pdxK, EAE_17900.
* L-Cysteine => [Enzyme]-S-sulfanylcysteine. [Enzyme]-cysteine + L-Cysteine <=> [Enzyme]-S-sulfanylcysteine + L-Alanine (R07460, EC 2.8.1.7). Catalysed by cysteine desulfurase: EAE_00785.
* Octanoic acid => [Lipoyl-carrier protein E2]-N6-octanoyl-L-lysine. ATP + Octanoic acid + Lipoyl-carrier protein E2 <=> [Lipoyl-carrier protein E2]-N6-octanoyl-L-lysine + AMP + Diphosphate (R12429, EC 6.3.1.20). Catalysed by lipoate---protein ligase: lplA (EAE_10600).
* 7,8-Dihydrobiopterin => Tetrahydrobiopterin. Tetrahydrobiopterin + NADP+ <=> 7,8-Dihydrobiopterin + NADPH + H+ (R11765, EC 1.5.1.3). Catalysed by dihydrofolate reductase: folA.
* THF-polyglutamate <=> THF-polyglutamate. ATP + THF-polyglutamate(n) + L-Glutamate <=> ADP + Orthophosphate + THF-polyglutamate(n+1) (R04241, EC 6.3.2.17). Catalysed by dihydrofolate synthase / folylpolyglutamate synthase: EAE_24575.

Other genes on the map
* EAE_04220: hypothetical protein [K24843]

Modules complete in this genome
* Riboflavin biosynthesis, plants and bacteria, GTP => riboflavin/FMN/FAD (M00125)
* Tetrahydrofolate biosynthesis, GTP => THF (M00126)
* Thiamine biosynthesis, prokaryotes, AIR (+ DXP/tyrosine) => TMP/TPP (M00127)
* Adenine ribonucleotide biosynthesis, IMP => ADP,ATP (M00049)
* De novo pyrimidine biosynthesis, glutamine (+ PRPP) => UMP (M00051)
* Pyrimidine ribonucleotide biosynthesis, UMP => UDP/UTP,CDP/CTP (M00052)
* NAD biosynthesis, aspartate => quinolinate => NAD (M00115)
* Menaquinone biosynthesis, chorismate (+ polyprenyl-PP) => menaquinol (M00116)
* Ubiquinone biosynthesis, prokaryotes, chorismate (+ polyprenyl-PP) => ubiquinol (M00117)
* Glutathione biosynthesis, glutamate => glutathione (M00118)
* Pantothenate biosynthesis, valine/L-aspartate => pantothenate (M00119)
* Coenzyme A biosynthesis, pantothenate => CoA (M00120)
* Heme biosynthesis, plants and bacteria, glutamate => heme (M00121)
* Biotin biosynthesis, pimeloyl-ACP/CoA => biotin (M00123)
* Pyridoxal phosphate biosynthesis, erythrose-4P => pyridoxal-P (M00124)
* Pimeloyl-ACP biosynthesis, BioC-BioH pathway, malonyl-ACP => pimeloyl-ACP (M00572)
* Siroheme biosynthesis, glutamyl-tRNA => siroheme (M00846)
* Lipoic acid biosynthesis, plants and bacteria, octanoyl-ACP => dihydrolipoyl-E2/H (M00881)
* Molybdenum cofactor biosynthesis, GTP => molybdenum cofactor (M00880)
* Ubiquinone biosynthesis, O2-independent, prokaryotes, chorismate (+ polyprenyl-PP) => ubiquinol (M00989)
